Lactobacillus reuteri MM4-1A (opencobra/cobratoolbox): Vitamin B2 metabolism
Organism: Limosilactobacillus reuteri MM4-1A
13 reactions and 12 genes.

1. 3,4-Dihydroxy-2-butanone-4-phosphate synthase, EC 4.1.99.12
   D-ribulose 5-phosphate(2-) => 3,4-dihydroxy-2-butanone 4-phosphate + Formate + H+  (cytosol)
   Genes: 548485.3.peg.1222

2. riboflavin synthase, EC 2.5.1.78, 2.5.1.9
   4-(1-D-Ribitylamino)-5-aminouracil + 3,4-dihydroxy-2-butanone 4-phosphate => 6,7-Dimethyl-8-(1-D-ribityl)lumazine + 2 H2O + phosphate  (cytosol)
   Genes: 548485.3.peg.1223

3. riboflavin synthase, EC 2.5.1.9
   2 6,7-Dimethyl-8-(1-D-ribityl)lumazine => 4-(1-D-Ribitylamino)-5-aminouracil + Riboflavin  (cytosol)
   Genes: 548485.3.peg.1221

4. Riboflavin Kinase, EC 2.7.1.26
   ATP + Riboflavin => ADP + FMN + H+  (cytosol)
   Genes: 548485.3.peg.1090

5. FMN Adenylyltransferase, EC 2.7.7.2
   ATP + FMN + H+ => FAD + Diphosphate  (cytosol)
   Genes: 548485.3.peg.1090

6. FMN reductase, EC 1.5.1.-, 1.5.1.38, 1.5.1.39
   FMN + H+ + NADPH => Reduced FMN + NADP+  (cytosol)
   Genes: 548485.3.peg.703

7. Ferroxidase, EC 1.16.3.1
   4 Fe2+ + 4 H+ + O2 => 4 Fe3+ + 2 H2O  (cytosol)
   Genes: 548485.3.peg.189 or 548485.3.peg.838

8. GTP cyclohydrolase II
   GTP + 3 H2O => 2,5-Diamino-6-hydroxy-4-(5-phosphoribosylamino)-pyrimidine + Formate + 2 H+ + Diphosphate  (cytosol)
   Genes: 548485.3.peg.1222

9. diaminohydroxyphosphoribosylaminopyrimidine deaminase
   2,5-Diamino-6-hydroxy-4-(5-phosphoribosylamino)-pyrimidine + H2O + H+ => 5-Amino-6-(5-phosphoribosylamino)uracil + Ammonium  (cytosol)
   Genes: 548485.3.peg.1220

10. 5-amino-6-(5-phosphoribosylamino)uracil reductase, EC 1.1.1.193
   5-Amino-6-(5-phosphoribosylamino)uracil + H+ + NADPH => 5-Amino-6-(5-phosphoribitylamino)uracil + NADP+  (cytosol)
   Genes: 548485.3.peg.1220

11. pyrimidine phosphatase, EC 3.1.3.-, 3.1.3.104
   5-Amino-6-(5-phosphoribitylamino)uracil + H2O => 4-(1-D-Ribitylamino)-5-aminouracil + phosphate  (cytosol)

12. GTP diphosphokinase, EC 2.7.6.5
   ATP + GTP => AMP + Guanosine 3-diphosphate 5-triphosphate + H+  (cytosol)
   Genes: 548485.3.peg.1112 or 548485.3.peg.1857 or 548485.3.peg.283

13. 5-Nucleotidase (dTMP), EC 3.1.3.35, 3.1.3.5, 3.1.3.89
   H2O + NMN => phosphate + N-Ribosylnicotinamide  (cytosol)
   Genes: 548485.3.peg.964